One subsystem of AOryzifermentans (Anna-cell/mimeco), a genome-scale metabolic model of an organism or community that the file does not name: 3 reactions and 1 gene.

reaction | equation | compartment | EC | gene rule | PMID
Deoxyguanosine:orthophosphate ribosyltransferase | Phosphate + Deoxyguanosine ⇌ Guanine + deoxyribose-1-phosphate | cytosol | 2.4.2.1 | WP_063353770.1 | -
deoxyuridine:orthophosphate 2-deoxy-D-ribosyltransferase | Phosphate + Deoxyuridine ⇌ Uracil + deoxyribose-1-phosphate | cytosol | 2.4.2.1 | WP_063353770.1 | -
Deoxyinosine:orthophosphate ribosyltransferase | Phosphate + Deoxyinosine ⇌ HYXN + deoxyribose-1-phosphate | cytosol | 2.4.2.1 | WP_063353770.1 | -

Subsystem: pyrimidine deoxyribonucleosides degradation